# Cardiolipin Biosynthesis CL(i-12:0/i-16:0/i-14:0/a-17:0) (SMP0052501, PW053409)

Organism: Homo sapiens
Category: Disease

## Steps
1. NADH + Dihydroxyacetone phosphate + Hydrogen Ion => NAD + Glycerol 3-phosphate; enzyme: Glycerol-3-phosphate dehydrogenase [NAD(+)], cytoplasmic (GPD1)
2. Isododecanoyl-CoA + Glycerol 3-phosphate => Coenzyme A + LPA(i-12:0/0:0); enzyme: Glycerol-3-phosphate acyltransferase 1, mitochondrial (GPAM)
3. LPA(i-12:0/0:0) + Isohexadecanoyl-CoA => Coenzyme A + PA(i-12:0/i-16:0); enzyme: 1-acyl-sn-glycerol-3-phosphate acyltransferase epsilon (AGPAT5)
4. Cytidine triphosphate + PA(i-12:0/i-16:0) => CDP-DG(i-12:0/i-16:0) + Pyrophosphate; enzyme: Phosphatidate cytidylyltransferase 2 (CDS2); EC 2.7.7.41
5. CDP-DG(i-12:0/i-16:0) + Glycerol 3-phosphate => Cytidine monophosphate + PGP(i-12:0/i-16:0); enzyme: CDP-diacylglycerol--glycerol-3-phosphate 3-phosphatidyltransferase, mitochondrial (PGS1); EC 2.7.8.5
6. Water + PGP(i-12:0/i-16:0) => PG(i-12:0/i-16:0) + Phosphate; enzyme: Phosphatidylglycerophosphatase and protein-tyrosine phosphatase 1 (PTPMT1)
7. CDP-DG(i-14:0/a-17:0) + PG(i-12:0/i-16:0) => Cytidine monophosphate + CL(i-12:0/i-16:0/i-14:0/a-17:0); enzyme: Cardiolipin synthase (CRLS1)

## Linked pathways
Glycolysis via Dihydroxyacetone phosphate

## Proteins
Phosphatidate cytidylyltransferase 2 (CDS2, O95674); Cardiolipin synthase (CRLS1, Q9UJA2); CDP-diacylglycerol--glycerol-3-phosphate 3-phosphatidyltransferase, mitochondrial (PGS1, Q32NB8); Glycerol-3-phosphate acyltransferase 1, mitochondrial (GPAM, Q9HCL2); Glycerol-3-phosphate dehydrogenase [NAD(+)], cytoplasmic (GPD1, P21695); Phosphatidylglycerophosphatase and protein-tyrosine phosphatase 1 (PTPMT1, Q8WUK0); 1-acyl-sn-glycerol-3-phosphate acyltransferase epsilon (AGPAT5, Q9NUQ2)

## Metabolites
CDP-DG(i-12:0/i-16:0); CDP-DG(i-14:0/a-17:0); CL(i-12:0/i-16:0/i-14:0/a-17:0); Coenzyme A; Cytidine monophosphate; Cytidine triphosphate; Dihydroxyacetone phosphate; Glycerol 3-phosphate; Hydrogen Ion; Isododecanoyl-CoA; Isohexadecanoyl-CoA; LPA(i-12:0/0:0); NAD; NADH; PA(i-12:0/i-16:0); PG(i-12:0/i-16:0); PGP(i-12:0/i-16:0); Phosphate; Pyrophosphate; Water

## Description
Cardiolipin (CL) is an important component of the inner mitochondrial membrane where it constitutes about 20% of the total lipid composition. It is essential for the optimal function of numerous enzymes that are involved in mitochondrial energy metabolism. (Wikipedia) Cardiolipin biosynthesis occurs mainly in the mitochondria, but there also exists an alternative synthesis route for CDP-diacylglycerol that takes place in the endoplasmic reticulum. This second route may supplement this pathway. All membrane-localized enzymes are coloured dark green in the image. First, dihydroxyacetone phosphate (or glycerone phosphate) from glycolysis is used by the cytosolic enzyme glycerol-3-phosphate dehydrogenase [NAD(+)] to synthesize sn-glycerol 3-phosphate. Second, the mitochondrial outer membrane enzyme glycerol-3-phosphate acyltransferase esterifies an acyl-group to the sn-1 position of sn-glycerol 3-phosphate to form 1-acyl-sn-glycerol 3-phosphate (lysophosphatidic acid or LPA). Third, the enzyme 1-acyl-sn-glycerol-3-phosphate acyltransferase converts LPA into phosphatidic acid (PA or 1,2-diacyl-sn-glycerol 3-phosphate) by esterifying an acyl-group to the sn-2 position of the glycerol backbone. PA is then transferred to the inner mitochondrial membrane to continue cardiolipin synthesis. Fourth, magnesium-dependent phosphatidate cytidylyltransferase catalyzes the conversion of PA into CDP-diacylglycerol. Fifth, CDP-diacylglycerol--glycerol-3-phosphate 3-phosphatidyltransferase synthesizes phosphatidylglycerophosphate (PGP). Sixth, phosphatidylglycerophosphatase and protein-tyrosine phosphatase dephosphorylates PGP to form phosphatidylglycerol (PG). Last, cardiolipin synthase catalyzes the synthesis of cardiolipin by transferring a phosphatidyl group from a second CDP-diacylglycerol to PG. It requires a divalent metal cation cofactor. Newly synthesized cardiolipins undergo remodeling, a process carried out by the enzyme tafazzin. A mutated tafazzin gene disrupts this post-synthetic remodeling and causes Barth syndrome (BTHS), an X-linked human disease (PMID: 16973164). BTHS patients seem to lack acyl specificity and consequently, many potential cardiolipin species can exist (PMID: 16226238).

## References
PMID 16678169, PMID 21173190, PMID 22409430, PMID 18238778, PMID 16460752, PMID 24549054, PMID 7772607, PMID 14702039, PMID 17974005